One subsystem of output_orthofinder_from_IAI1 (PaulineGHG/aucomana), a genome-scale metabolic model of an organism or community that the file does not name: 3 reactions and 3 genes.

1. quinolinate phosphoribosyltransferase
   5-phospho-α-D-ribose 1-diphosphate + quinolinate + 2 H+ => CO2 + β-nicotinate D-ribonucleotide + diphosphate  (cytosol)
   Genes: c0128

2. nicotinic acid mononucleotide adenylyltransferase, NAD(P)-dependent
   β-nicotinate D-ribonucleotide + ATP + H+ => diphosphate + nicotinate adenine dinucleotide  (cytosol)
   Genes: c0730

3. NAD synthetase, NH3/glutamine-dependent
   ATP + L-glutamine + nicotinate adenine dinucleotide + H2O => H+ + L-glutamate + AMP + diphosphate + NAD+  (cytosol)
   Genes: c2139

Genes: c2139, c0730, c0128

Subsystem: NAD biosynthesis from 2-amino-3-carboxymuconate semialdehyde